One subsystem of AGORA 1.03 Cellulosilyticum lentocellum DSM 5427, a genome-scale metabolic model of Cellulosilyticum lentocellum DSM 5427: 19 reactions and 21 genes.

- ATP + 2-deoxy-D-ribose -> 2-deoxy-D-ribose 5-phosphate(2-) + ADP + H+ in the cytosol. Deoxyribokinase (EC 2.7.1.15), encoded by g.2732.peg.1767.
- 2-deoxy-D-ribose 5-phosphate(2-) <-> acetaldehyde + Glyceraldehyde 3-phosphate in the cytosol. 2-Deoxy-D-ribose-5-phosphate acetaldehyde-lyase, encoded by g.2732.peg.2661.
- 2-Dehydro-3-deoxy-D-gluconate 6-phosphate <-> Glyceraldehyde 3-phosphate + pyruvate in the cytosol. 2-dehydro-3-deoxy-D-gluconate-6-phosphate, encoded by g.2732.peg.3642 and g.2732.peg.3642.
- Glyceraldehyde 3-phosphate + Sedoheptulose 7-phosphate <-> D-Erythrose 4-phosphate + D-Fructose 6-phosphate in the cytosol. Transaldolase (EC 2.2.1.2), encoded by g.2732.peg.2210.
- Sedoheptulose 1,7-bisphosphate <-> Dihydroxyacetone phosphate + D-Erythrose 4-phosphate in the cytosol. Sedoheptulose 1,7-bisphosphate D-glyceraldehyde-3-phosphate-lyase (EC 4.1.2, 4.1.2.13), encoded by g.2732.peg.3359.
- D-Erythrose 4-phosphate + D-xylulose 5-phosphate(2-) <-> D-Fructose 6-phosphate + Glyceraldehyde 3-phosphate in the cytosol. Transketolase (EC 2.2.1.1), encoded by g.2732.peg.3331 or g.2732.peg.2449.
- alpha-D-Ribose 5-phosphate + D-xylulose 5-phosphate(2-) <-> Glyceraldehyde 3-phosphate + Sedoheptulose 7-phosphate in the cytosol. Transketolase (EC 2.2.1.1), encoded by g.2732.peg.3331 or g.2732.peg.2449.
- ATP + Sedoheptulose 7-phosphate -> ADP + H+ + Sedoheptulose 1,7-bisphosphate in the cytosol. ATPSedoheptulose 7-phosphate 1-phosphotransferase (EC 2.7.1, 2.7.1.11), encoded by g.2732.peg.3726 or g.2732.peg.3715.
- 2-Deoxy-D-ribose 1-phosphate <-> 2-deoxy-D-ribose 5-phosphate(2-) in the cytosol. 2-Deoxy-D-Ribose 1-Phosphate 1, 5-Phosphomutase Ec:5.4.2.7, encoded by g.2732.peg.239 or g.2732.peg.3395.
- beta D-glucose + NAD+ <-> Gluconolactone + H+ + NADH in the cytosol. beta-D-Glucose:NAD+ 1-oxoreductase, encoded by g.2732.peg.3694 or g.2732.peg.3694.
- beta D-glucose + NADP+ <-> Gluconolactone + H+ + NADPH in the cytosol. beta-D-Glucose:NADP+ 1-oxoreductase, encoded by g.2732.peg.3694 or g.2732.peg.3694.
- alpha-D-Ribose 1-phosphate <-> alpha-D-Ribose 5-phosphate in the cytosol. Phosphopentomutase (EC 5.4.2, 5.4.2.2, 5.4.2.7), encoded by g.2732.peg.239 or g.2732.peg.3395.
- ATP + alpha-D-Ribose 5-phosphate <-> AMP + H+ + 5-Phospho-alpha-D-ribose 1-diphosphate in the cytosol. Phosphoribosylpyrophosphate Synthetase (EC 2.7.6.1), encoded by g.2732.peg.1078 or g.2732.peg.3171.
- alpha-D-Ribose 5-phosphate <-> D-ribulose 5-phosphate(2-) in the cytosol. Ribose-5-Phosphate Isomerase (EC 5.3.1.6), encoded by g.2732.peg.1638.
- D-ribulose 5-phosphate(2-) <-> D-xylulose 5-phosphate(2-) in the cytosol. Ribulose 5-Phosphate 3-Epimerase (EC 5.1.3.1), encoded by g.2732.peg.3704 or g.2732.peg.3450.
- ATP + D-ribose -> ADP + H+ + alpha-D-Ribose 5-phosphate in the cytosol. Ribokinase (EC 2.7.1.15), encoded by g.2732.peg.1767.
- ATP + D-ribulose -> ADP + H+ + D-ribulose 5-phosphate(2-) in the cytosol. D-Ribulokinase, encoded by g.2732.peg.2156 or (g.2732.peg.448 or g.2732.peg.1267).
- ATP + L-Ribulose -> ADP + H+ + L-Ribulose 5-phosphate in the cytosol. L-ribulokinase (L-ribulose) (EC 2.7.1.16), encoded by g.2732.peg.2156.
- ATP + D-xylulose -> ADP + H+ + D-xylulose 5-phosphate(2-) in the cytosol. Xylulokinase (EC 2.7.1.17), encoded by g.2732.peg.2161.

Genes: g.2732.peg.1767, g.2732.peg.2661, g.2732.peg.3642, g.2732.peg.3359, g.2732.peg.3694, g.2732.peg.3726, g.2732.peg.3715, g.2732.peg.239, g.2732.peg.3395, g.2732.peg.1078, g.2732.peg.3171, g.2732.peg.2156, g.2732.peg.448, g.2732.peg.1267, g.2732.peg.3704, g.2732.peg.3450, g.2732.peg.1638, g.2732.peg.2210, g.2732.peg.3331, g.2732.peg.2449, g.2732.peg.2161

Subsystem: Pentose phosphate pathway